One subsystem of Lactobacillus rhamnosus strain Lrh32 (Tjmoutinho/Lactobacillus), a genome-scale metabolic model of Lacticaseibacillus rhamnosus: 10 reactions and 20 genes.
The model file names no subsystems; reactions are grouped by the subsystem or pathway that their identifiers have in BiGG, VMH, KEGG or MetaCyc, so a group may be only a fragment of its pathway.

1. (R)-Lactate:ferricytochrome-c 2-oxidoreductase, EC 1.1.2.4
   2 Cytochrome c3+ + D-Lactate <=> Pyruvate + 2 H+ + 2 Cytochrome c2+  (cytosol)
   Genes: 47715_._139_._peg_._1293 or 47715_._139_._peg_._2984

2. Pyruvate:oxygen 2-oxidoreductase (phosphorylating), EC 1.2.3.3
   O2 + Phosphate + Pyruvate + H+ => CO2 + H2O2 + Acetylphosphate  (cytosol)
   Genes: 47715_._139_._peg_._1984 or 47715_._139_._peg_._380

3. (R)-Lactate:NAD+ oxidoreductase, EC 1.1.1.28
   NAD + D-Lactate <=> NADH + Pyruvate + H+  (cytosol)
   Genes: (47715_._139_._peg_._1293 or 47715_._139_._peg_._2984) or (47715_._139_._peg_._1293 or 47715_._139_._peg_._2984)

4. (S)-Lactate:ferricytochrome-c 2-oxidoreductase, EC 1.1.2.3
   2 Cytochrome c3+ + L-Lactate <=> Pyruvate + 2 H+ + 2 Cytochrome c2+  (cytosol)
   Genes: 47715_._139_._peg_._2166 or 47715_._139_._peg_._540 or 47715_._139_._peg_._609 or 47715_._139_._peg_._851

5. ATP:pyruvate,phosphate phosphotransferase, EC 2.7.9.1
   ATP + Phosphate + Pyruvate <=> PPi + AMP + Phosphoenolpyruvate + 2 H+  (cytosol)
   Genes: 47715_._139_._peg_._301

6. Acetyl-CoA:formate C-acetyltransferase, EC 2.3.1.54
   Acetyl-CoA + Formate <=> CoA + Pyruvate  (cytosol)
   Genes: 47715_._139_._peg_._1286 or 47715_._139_._peg_._1285

7. oxaloacetate carboxy-lyase (pyruvate-forming), EC 1.1.1.38, 1.1.1.40, 4.1.1.112
   Oxaloacetate + H+ => CO2 + Pyruvate  (cytosol)
   Genes: 47715_._139_._peg_._1466 or 47715_._139_._peg_._1475 or 47715_._139_._peg_._1474 or 47715_._139_._peg_._2712

8. (S)-malate:NAD+ oxidoreductase (decarboxylating), EC 1.1.1.38, 1.1.1.39
   NAD + L-Malate => NADH + CO2 + Pyruvate  (cytosol)
   Genes: 47715_._139_._peg_._1052

9. (S)-Malate:NADP+ oxidoreductase(oxaloacetate-decarboxylating), EC 1.1.1.40
   NADP + L-Malate => NADPH + CO2 + Pyruvate  (cytosol)
   Genes: 47715_._139_._peg_._2732 or 47715_._139_._peg_._2733

10. (S)-lactate acetaldehyde-lyase (formate-forming), EC 4.1.2.36
   L-Lactate <=> Formate + Acetaldehyde  (cytosol)
   Genes: 47715_._139_._peg_._2107 or 47715_._139_._peg_._2578

Genes: 47715_._139_._peg_._1984, 47715_._139_._peg_._380, 47715_._139_._peg_._1293, 47715_._139_._peg_._2984, 47715_._139_._peg_._1466, 47715_._139_._peg_._1475, 47715_._139_._peg_._1474, 47715_._139_._peg_._2712, 47715_._139_._peg_._2166, 47715_._139_._peg_._540, 47715_._139_._peg_._609, 47715_._139_._peg_._851, 47715_._139_._peg_._301, 47715_._139_._peg_._1052, 47715_._139_._peg_._2732, 47715_._139_._peg_._2733, 47715_._139_._peg_._2107, 47715_._139_._peg_._2578, 47715_._139_._peg_._1286, 47715_._139_._peg_._1285

Subsystem: Pyruvate metabolism